m9-EX_fer_e:2.91Context_Model (extrevaro/e-merlin): Aliphatic open-chain ketones metabolism
Organism: Pseudomonas putida KT2440
5 reactions and 1 gene.
The model file names no subsystems; reactions are grouped by the subsystem or pathway that their identifiers have in BiGG, VMH, KEGG or MetaCyc, so a group may be only a fragment of its pathway.

1. Baeyer-villiger monooxygenase
   H+ + 2 Nonanone + NADPH + O2 -> H2O + Heptyl acetate + NADP+  (cytosol)
   Genes: PP_2805

2. Baeyer-villiger monooxygenase
   2 Decanone + H+ + NADPH + O2 -> H2O + NADP+ + Octyl acetate  (cytosol)
   Genes: PP_2805

3. Baeyer-villiger monooxygenase
   3 Decanone + H+ + NADPH + O2 -> 0.5 Ethyl octanoate + H2O + 0.5 Heptyl propionate + NADP+  (cytosol)
   Genes: PP_2805

4. Baeyer-villiger monooxygenase
   4 Decanone + H+ + NADPH + O2 -> H2O + Hexyl butirate + NADP+  (cytosol)
   Genes: PP_2805

5. Baeyer-villiger monooxygenase
   H+ + NADPH + O2 + 2 Undecanone -> H2O + 0.22 Methyl decanoate + NADP+ + 0.78 Nonyl acetate  (cytosol)
   Genes: PP_2805